One subsystem of The Consensus Genome-Scale Metabolic Model of Yeast (saranicolesousa/S4WC), a genome-scale metabolic model of Saccharomyces cerevisiae S288C: 188 reactions (part 1 of 2).

1. inositol-P-ceramide B' (C24) [Golgi] SLIME rxn
   inositol-P-ceramide B' (C24) [Golgi] => 0.910264 inositol-P-ceramide backbone [Golgi] + 0.284483 C18:0 chain [cytoplasm] + 0.368644 C24:0 chain [cytoplasm]
   Note: pseudo-reaction part of the SLIMEr formalism (PR #112); units in mg/gDWh

2. lipid chain pseudoreaction
   0.00808584 C16:0 chain + 0.0237302 C16:1 chain + 0.00226632 C18:0 chain + 0.00870664 C18:1 chain => lipid chain  (cytoplasm)
   Note: pseudo-reaction part of the SLIMEr formalism (PR #112); units in mg/gDWh

3. inositol-P-ceramide B' (C26) [Golgi] SLIME rxn
   inositol-P-ceramide B' (C26) [Golgi] => 0.938317 inositol-P-ceramide backbone [Golgi] + 0.284483 C18:0 chain [cytoplasm] + 0.396698 C26:0 chain [cytoplasm]
   Note: pseudo-reaction part of the SLIMEr formalism (PR #112); units in mg/gDWh

4. inositol-P-ceramide C (C24) [Golgi] SLIME rxn
   inositol-P-ceramide C (C24) [Golgi] => 0.926263 inositol-P-ceramide backbone [Golgi] + 0.284483 C18:0 chain [cytoplasm] + 0.368644 C24:0 chain [cytoplasm]
   Note: pseudo-reaction part of the SLIMEr formalism (PR #112); units in mg/gDWh

5. inositol-P-ceramide C (C26) [Golgi] SLIME rxn
   inositol-P-ceramide C (C26) [Golgi] => 0.954317 inositol-P-ceramide backbone [Golgi] + 0.284483 C18:0 chain [cytoplasm] + 0.396698 C26:0 chain [cytoplasm]
   Note: pseudo-reaction part of the SLIMEr formalism (PR #112); units in mg/gDWh

6. inositol-P-ceramide A (C24) [Golgi] SLIME rxn
   inositol-P-ceramide A (C24) [Golgi] => 0.894264 inositol-P-ceramide backbone [Golgi] + 0.284483 C18:0 chain [cytoplasm] + 0.368644 C24:0 chain [cytoplasm]
   Note: pseudo-reaction part of the SLIMEr formalism (PR #112); units in mg/gDWh

7. inositol-P-ceramide A (C26) [Golgi] SLIME rxn
   inositol-P-ceramide A (C26) [Golgi] => 0.922318 inositol-P-ceramide backbone [Golgi] + 0.284483 C18:0 chain [cytoplasm] + 0.396698 C26:0 chain [cytoplasm]
   Note: pseudo-reaction part of the SLIMEr formalism (PR #112); units in mg/gDWh

8. inositol-P-ceramide B (C24) [Golgi] SLIME rxn
   inositol-P-ceramide B (C24) [Golgi] => 0.910264 inositol-P-ceramide backbone [Golgi] + 0.284483 C18:0 chain [cytoplasm] + 0.368644 C24:0 chain [cytoplasm]
   Note: pseudo-reaction part of the SLIMEr formalism (PR #112); units in mg/gDWh

9. inositol-P-ceramide B (C26) [Golgi] SLIME rxn
   inositol-P-ceramide B (C26) [Golgi] => 0.938317 inositol-P-ceramide backbone [Golgi] + 0.284483 C18:0 chain [cytoplasm] + 0.396698 C26:0 chain [cytoplasm]
   Note: pseudo-reaction part of the SLIMEr formalism (PR #112); units in mg/gDWh

10. inositol-P-ceramide D (C24) [Golgi] SLIME rxn
   inositol-P-ceramide D (C24) [Golgi] => 0.942262 inositol-P-ceramide backbone [Golgi] + 0.284483 C18:0 chain [cytoplasm] + 0.368644 C24:0 chain [cytoplasm]
   Note: pseudo-reaction part of the SLIMEr formalism (PR #112); units in mg/gDWh

11. inositol-P-ceramide D (C26) [Golgi] SLIME rxn
   inositol-P-ceramide D (C26) [Golgi] => 0.970316 inositol-P-ceramide backbone [Golgi] + 0.284483 C18:0 chain [cytoplasm] + 0.396698 C26:0 chain [cytoplasm]
   Note: pseudo-reaction part of the SLIMEr formalism (PR #112); units in mg/gDWh

12. inositol phosphomannosylinositol phosphoceramide A (C24) [Golgi] SLIME rxn
   inositol phosphomannosylinositol phosphoceramide A (C24) [Golgi] => 1.29853 inositol phosphomannosylinositol phosphoceramide backbone [Golgi] + 0.284483 C18:0 chain [cytoplasm] + 0.368644 C24:0 chain [cytoplasm]
   Note: pseudo-reaction part of the SLIMEr formalism (PR #112); units in mg/gDWh

13. inositol phosphomannosylinositol phosphoceramide A (C26) [Golgi] SLIME rxn
   inositol phosphomannosylinositol phosphoceramide A (C26) [Golgi] => 1.32658 inositol phosphomannosylinositol phosphoceramide backbone [Golgi] + 0.284483 C18:0 chain [cytoplasm] + 0.396698 C26:0 chain [cytoplasm]
   Note: pseudo-reaction part of the SLIMEr formalism (PR #112); units in mg/gDWh

14. inositol phosphomannosylinositol phosphoceramide B' (C24) [Golgi] SLIME rxn
   inositol phosphomannosylinositol phosphoceramide B' (C24) [Golgi] => 1.31453 inositol phosphomannosylinositol phosphoceramide backbone [Golgi] + 0.284483 C18:0 chain [cytoplasm] + 0.368644 C24:0 chain [cytoplasm]
   Note: pseudo-reaction part of the SLIMEr formalism (PR #112); units in mg/gDWh

15. inositol phosphomannosylinositol phosphoceramide B' (C26) [Golgi] SLIME rxn
   inositol phosphomannosylinositol phosphoceramide B' (C26) [Golgi] => 1.34258 inositol phosphomannosylinositol phosphoceramide backbone [Golgi] + 0.284483 C18:0 chain [cytoplasm] + 0.396698 C26:0 chain [cytoplasm]
   Note: pseudo-reaction part of the SLIMEr formalism (PR #112); units in mg/gDWh

16. inositol phosphomannosylinositol phosphoceramide B (C24) [Golgi] SLIME rxn
   inositol phosphomannosylinositol phosphoceramide B (C24) [Golgi] => 1.31453 inositol phosphomannosylinositol phosphoceramide backbone [Golgi] + 0.284483 C18:0 chain [cytoplasm] + 0.368644 C24:0 chain [cytoplasm]
   Note: pseudo-reaction part of the SLIMEr formalism (PR #112); units in mg/gDWh

17. inositol phosphomannosylinositol phosphoceramide B (C26) [Golgi] SLIME rxn
   inositol phosphomannosylinositol phosphoceramide B (C26) [Golgi] => 1.34258 inositol phosphomannosylinositol phosphoceramide backbone [Golgi] + 0.284483 C18:0 chain [cytoplasm] + 0.396698 C26:0 chain [cytoplasm]
   Note: pseudo-reaction part of the SLIMEr formalism (PR #112); units in mg/gDWh

18. inositol phosphomannosylinositol phosphoceramide C (C24) [Golgi] SLIME rxn
   inositol phosphomannosylinositol phosphoceramide C (C24) [Golgi] => 1.33053 inositol phosphomannosylinositol phosphoceramide backbone [Golgi] + 0.284483 C18:0 chain [cytoplasm] + 0.368644 C24:0 chain [cytoplasm]
   Note: pseudo-reaction part of the SLIMEr formalism (PR #112); units in mg/gDWh

19. inositol phosphomannosylinositol phosphoceramide C (C26) [Golgi] SLIME rxn
   inositol phosphomannosylinositol phosphoceramide C (C26) [Golgi] => 1.35858 inositol phosphomannosylinositol phosphoceramide backbone [Golgi] + 0.284483 C18:0 chain [cytoplasm] + 0.396698 C26:0 chain [cytoplasm]
   Note: pseudo-reaction part of the SLIMEr formalism (PR #112); units in mg/gDWh

20. inositol phosphomannosylinositol phosphoceramide D (C24) [Golgi] SLIME rxn
   inositol phosphomannosylinositol phosphoceramide D (C24) [Golgi] => 1.34653 inositol phosphomannosylinositol phosphoceramide backbone [Golgi] + 0.284483 C18:0 chain [cytoplasm] + 0.368644 C24:0 chain [cytoplasm]
   Note: pseudo-reaction part of the SLIMEr formalism (PR #112); units in mg/gDWh

21. inositol phosphomannosylinositol phosphoceramide D (C26) [Golgi] SLIME rxn
   inositol phosphomannosylinositol phosphoceramide D (C26) [Golgi] => 1.37458 inositol phosphomannosylinositol phosphoceramide backbone [Golgi] + 0.284483 C18:0 chain [cytoplasm] + 0.396698 C26:0 chain [cytoplasm]
   Note: pseudo-reaction part of the SLIMEr formalism (PR #112); units in mg/gDWh

22. mannosylinositol phosphorylceramide B' (C24) [Golgi] SLIME rxn
   mannosylinositol phosphorylceramide B' (C24) [Golgi] => 1.07241 mannosylinositol phosphorylceramide backbone [Golgi] + 0.284483 C18:0 chain [cytoplasm] + 0.368644 C24:0 chain [cytoplasm]
   Note: pseudo-reaction part of the SLIMEr formalism (PR #112); units in mg/gDWh

23. mannosylinositol phosphorylceramide B' (C26) [Golgi] SLIME rxn
   mannosylinositol phosphorylceramide B' (C26) [Golgi] => 1.10046 mannosylinositol phosphorylceramide backbone [Golgi] + 0.284483 C18:0 chain [cytoplasm] + 0.396698 C26:0 chain [cytoplasm]
   Note: pseudo-reaction part of the SLIMEr formalism (PR #112); units in mg/gDWh

24. mannosylinositol phosphorylceramide C (C24) [Golgi] SLIME rxn
   mannosylinositol phosphorylceramide C (C24) [Golgi] => 1.08841 mannosylinositol phosphorylceramide backbone [Golgi] + 0.284483 C18:0 chain [cytoplasm] + 0.368644 C24:0 chain [cytoplasm]
   Note: pseudo-reaction part of the SLIMEr formalism (PR #112); units in mg/gDWh

25. mannosylinositol phosphorylceramide C (C26) [Golgi] SLIME rxn
   mannosylinositol phosphorylceramide C (C26) [Golgi] => 1.11646 mannosylinositol phosphorylceramide backbone [Golgi] + 0.284483 C18:0 chain [cytoplasm] + 0.396698 C26:0 chain [cytoplasm]
   Note: pseudo-reaction part of the SLIMEr formalism (PR #112); units in mg/gDWh

26. mannosylinositol phosphorylceramide A (C24) [Golgi] SLIME rxn
   mannosylinositol phosphorylceramide A (C24) [Golgi] => 1.05641 mannosylinositol phosphorylceramide backbone [Golgi] + 0.284483 C18:0 chain [cytoplasm] + 0.368644 C24:0 chain [cytoplasm]
   Note: pseudo-reaction part of the SLIMEr formalism (PR #112); units in mg/gDWh

27. mannosylinositol phosphorylceramide A (C26) [Golgi] SLIME rxn
   mannosylinositol phosphorylceramide A (C26) [Golgi] => 1.08446 mannosylinositol phosphorylceramide backbone [Golgi] + 0.284483 C18:0 chain [cytoplasm] + 0.396698 C26:0 chain [cytoplasm]
   Note: pseudo-reaction part of the SLIMEr formalism (PR #112); units in mg/gDWh

28. mannosylinositol phosphorylceramide B (C24) [Golgi] SLIME rxn
   mannosylinositol phosphorylceramide B (C24) [Golgi] => 1.07241 mannosylinositol phosphorylceramide backbone [Golgi] + 0.284483 C18:0 chain [cytoplasm] + 0.368644 C24:0 chain [cytoplasm]
   Note: pseudo-reaction part of the SLIMEr formalism (PR #112); units in mg/gDWh

29. mannosylinositol phosphorylceramide B (C26) [Golgi] SLIME rxn
   mannosylinositol phosphorylceramide B (C26) [Golgi] => 1.10046 mannosylinositol phosphorylceramide backbone [Golgi] + 0.284483 C18:0 chain [cytoplasm] + 0.396698 C26:0 chain [cytoplasm]
   Note: pseudo-reaction part of the SLIMEr formalism (PR #112); units in mg/gDWh

30. mannosylinositol phosphorylceramide D (C24) [Golgi] SLIME rxn
   mannosylinositol phosphorylceramide D (C24) [Golgi] => 1.1044 mannosylinositol phosphorylceramide backbone [Golgi] + 0.284483 C18:0 chain [cytoplasm] + 0.368644 C24:0 chain [cytoplasm]
   Note: pseudo-reaction part of the SLIMEr formalism (PR #112); units in mg/gDWh

31. mannosylinositol phosphorylceramide D (C26) [Golgi] SLIME rxn
   mannosylinositol phosphorylceramide D (C26) [Golgi] => 1.13246 mannosylinositol phosphorylceramide backbone [Golgi] + 0.284483 C18:0 chain [cytoplasm] + 0.396698 C26:0 chain [cytoplasm]
   Note: pseudo-reaction part of the SLIMEr formalism (PR #112); units in mg/gDWh

32. 1-phosphatidyl-1D-myo-inositol (1-16:0, 2-16:1) [cytoplasm] SLIME rxn
   1-phosphatidyl-1D-myo-inositol (1-16:0, 2-16:1) => 0.809028 1-phosphatidyl-1D-myo-inositol backbone + 0.256429 C16:0 chain + 0.254413 C16:1 chain  (cytoplasm)
   Note: pseudo-reaction part of the SLIMEr formalism (PR #112); units in mg/gDWh

33. lipid backbone pseudoreaction
   0.0069103 1-phosphatidyl-1D-myo-inositol backbone + 0.0265829 ergosterol + 0.0068058 ergosterol ester backbone + 0.0014801 fatty acid backbone + 0.0059508 phosphatidyl-L-serine backbone + 0.025783 phosphatidylcholine backbone + 0.0069293 phosphatidylethanolamine backbone + 0.0068571 triglyceride backbone => lipid backbone  (cytoplasm)
   Note: pseudo-reaction part of the SLIMEr formalism (PR #112); units in mg/gDWh

34. 1-phosphatidyl-1D-myo-inositol (1-16:1, 2-16:1) [cytoplasm] SLIME rxn
   1-phosphatidyl-1D-myo-inositol (1-16:1, 2-16:1) => 0.807012 1-phosphatidyl-1D-myo-inositol backbone + 0.508826 C16:1 chain  (cytoplasm)
   Note: pseudo-reaction part of the SLIMEr formalism (PR #112); units in mg/gDWh

35. 1-phosphatidyl-1D-myo-inositol (1-18:0, 2-16:1) [cytoplasm] SLIME rxn
   1-phosphatidyl-1D-myo-inositol (1-18:0, 2-16:1) => 0.837082 1-phosphatidyl-1D-myo-inositol backbone + 0.254413 C16:1 chain + 0.284483 C18:0 chain  (cytoplasm)
   Note: pseudo-reaction part of the SLIMEr formalism (PR #112); units in mg/gDWh

36. 1-phosphatidyl-1D-myo-inositol (1-18:1, 2-16:1) [cytoplasm] SLIME rxn
   1-phosphatidyl-1D-myo-inositol (1-18:1, 2-16:1) => 0.835066 1-phosphatidyl-1D-myo-inositol backbone + 0.254413 C16:1 chain + 0.282467 C18:1 chain  (cytoplasm)
   Note: pseudo-reaction part of the SLIMEr formalism (PR #112); units in mg/gDWh

37. 1-phosphatidyl-1D-myo-inositol (1-16:0, 2-18:1) [cytoplasm] SLIME rxn
   1-phosphatidyl-1D-myo-inositol (1-16:0, 2-18:1) => 0.837082 1-phosphatidyl-1D-myo-inositol backbone + 0.256429 C16:0 chain + 0.282467 C18:1 chain  (cytoplasm)
   Note: pseudo-reaction part of the SLIMEr formalism (PR #112); units in mg/gDWh

38. 1-phosphatidyl-1D-myo-inositol (1-16:1, 2-18:1) [cytoplasm] SLIME rxn
   1-phosphatidyl-1D-myo-inositol (1-16:1, 2-18:1) => 0.835066 1-phosphatidyl-1D-myo-inositol backbone + 0.254413 C16:1 chain + 0.282467 C18:1 chain  (cytoplasm)
   Note: pseudo-reaction part of the SLIMEr formalism (PR #112); units in mg/gDWh

39. 1-phosphatidyl-1D-myo-inositol (1-18:0, 2-18:1) [cytoplasm] SLIME rxn
   1-phosphatidyl-1D-myo-inositol (1-18:0, 2-18:1) => 0.865136 1-phosphatidyl-1D-myo-inositol backbone + 0.284483 C18:0 chain + 0.282467 C18:1 chain  (cytoplasm)
   Note: pseudo-reaction part of the SLIMEr formalism (PR #112); units in mg/gDWh

40. 1-phosphatidyl-1D-myo-inositol (1-18:1, 2-18:1) [cytoplasm] SLIME rxn
   1-phosphatidyl-1D-myo-inositol (1-18:1, 2-18:1) => 0.86312 1-phosphatidyl-1D-myo-inositol backbone + 0.564934 C18:1 chain  (cytoplasm)
   Note: pseudo-reaction part of the SLIMEr formalism (PR #112); units in mg/gDWh

41. ergosteryl palmitoleate [endoplasmic reticulum membrane] SLIME rxn
   ergosteryl palmitoleate [endoplasmic reticulum membrane] => 0.633054 ergosterol ester backbone [endoplasmic reticulum membrane] + 0.254413 C16:1 chain [cytoplasm]
   Note: pseudo-reaction part of the SLIMEr formalism (PR #112); units in mg/gDWh

42. ergosteryl oleate [endoplasmic reticulum membrane] SLIME rxn
   ergosteryl oleate [endoplasmic reticulum membrane] => 0.661108 ergosterol ester backbone [endoplasmic reticulum membrane] + 0.282467 C18:1 chain [cytoplasm]
   Note: pseudo-reaction part of the SLIMEr formalism (PR #112); units in mg/gDWh

43. palmitate [cytoplasm] SLIME rxn
   H+ + palmitate => 0.255421 fatty acid backbone + 0.256429 C16:0 chain  (cytoplasm)
   Note: pseudo-reaction part of the SLIMEr formalism (PR #112); units in mg/gDWh

44. palmitoleate [cytoplasm] SLIME rxn
   H+ + palmitoleate => 0.253405 fatty acid backbone + 0.254413 C16:1 chain  (cytoplasm)
   Note: pseudo-reaction part of the SLIMEr formalism (PR #112); units in mg/gDWh

45. stearate [cytoplasm] SLIME rxn
   H+ + stearate => 0.283475 fatty acid backbone + 0.284483 C18:0 chain  (cytoplasm)
   Note: pseudo-reaction part of the SLIMEr formalism (PR #112); units in mg/gDWh

46. oleate [cytoplasm] SLIME rxn
   H+ + oleate => 0.281459 fatty acid backbone + 0.282467 C18:1 chain  (cytoplasm)
   Note: pseudo-reaction part of the SLIMEr formalism (PR #112); units in mg/gDWh

47. phosphatidyl-L-serine (1-16:0, 2-16:1) [endoplasmic reticulum membrane] SLIME rxn
   phosphatidyl-L-serine (1-16:0, 2-16:1) [endoplasmic reticulum membrane] => 0.733964 phosphatidyl-L-serine backbone [endoplasmic reticulum membrane] + 0.256429 C16:0 chain [cytoplasm] + 0.254413 C16:1 chain [cytoplasm]
   Note: pseudo-reaction part of the SLIMEr formalism (PR #112); units in mg/gDWh

48. phosphatidyl-L-serine (1-16:1, 2-16:1) [endoplasmic reticulum membrane] SLIME rxn
   phosphatidyl-L-serine (1-16:1, 2-16:1) [endoplasmic reticulum membrane] => 0.731948 phosphatidyl-L-serine backbone [endoplasmic reticulum membrane] + 0.508826 C16:1 chain [cytoplasm]
   Note: pseudo-reaction part of the SLIMEr formalism (PR #112); units in mg/gDWh

49. phosphatidyl-L-serine (1-18:0, 2-16:1) [endoplasmic reticulum membrane] SLIME rxn
   phosphatidyl-L-serine (1-18:0, 2-16:1) [endoplasmic reticulum membrane] => 0.762018 phosphatidyl-L-serine backbone [endoplasmic reticulum membrane] + 0.254413 C16:1 chain [cytoplasm] + 0.284483 C18:0 chain [cytoplasm]
   Note: pseudo-reaction part of the SLIMEr formalism (PR #112); units in mg/gDWh

50. phosphatidyl-L-serine (1-18:1, 2-16:1) [endoplasmic reticulum membrane] SLIME rxn
   phosphatidyl-L-serine (1-18:1, 2-16:1) [endoplasmic reticulum membrane] => 0.760002 phosphatidyl-L-serine backbone [endoplasmic reticulum membrane] + 0.254413 C16:1 chain [cytoplasm] + 0.282467 C18:1 chain [cytoplasm]
   Note: pseudo-reaction part of the SLIMEr formalism (PR #112); units in mg/gDWh

51. phosphatidyl-L-serine (1-16:0, 2-18:1) [endoplasmic reticulum membrane] SLIME rxn
   phosphatidyl-L-serine (1-16:0, 2-18:1) [endoplasmic reticulum membrane] => 0.762018 phosphatidyl-L-serine backbone [endoplasmic reticulum membrane] + 0.256429 C16:0 chain [cytoplasm] + 0.282467 C18:1 chain [cytoplasm]
   Note: pseudo-reaction part of the SLIMEr formalism (PR #112); units in mg/gDWh

52. phosphatidyl-L-serine (1-16:1, 2-18:1) [endoplasmic reticulum membrane] SLIME rxn
   phosphatidyl-L-serine (1-16:1, 2-18:1) [endoplasmic reticulum membrane] => 0.760002 phosphatidyl-L-serine backbone [endoplasmic reticulum membrane] + 0.254413 C16:1 chain [cytoplasm] + 0.282467 C18:1 chain [cytoplasm]
   Note: pseudo-reaction part of the SLIMEr formalism (PR #112); units in mg/gDWh

53. phosphatidyl-L-serine (1-18:0, 2-18:1) [endoplasmic reticulum membrane] SLIME rxn
   phosphatidyl-L-serine (1-18:0, 2-18:1) [endoplasmic reticulum membrane] => 0.790072 phosphatidyl-L-serine backbone [endoplasmic reticulum membrane] + 0.284483 C18:0 chain [cytoplasm] + 0.282467 C18:1 chain [cytoplasm]
   Note: pseudo-reaction part of the SLIMEr formalism (PR #112); units in mg/gDWh

54. phosphatidyl-L-serine (1-18:1, 2-18:1) [endoplasmic reticulum membrane] SLIME rxn
   phosphatidyl-L-serine (1-18:1, 2-18:1) [endoplasmic reticulum membrane] => 0.788056 phosphatidyl-L-serine backbone [endoplasmic reticulum membrane] + 0.564934 C18:1 chain [cytoplasm]
   Note: pseudo-reaction part of the SLIMEr formalism (PR #112); units in mg/gDWh

55. phosphatidylcholine (1-16:0, 2-16:1) [endoplasmic reticulum membrane] SLIME rxn
   phosphatidylcholine (1-16:0, 2-16:1) [endoplasmic reticulum membrane] => 0.732035 phosphatidylcholine backbone [endoplasmic reticulum membrane] + 0.256429 C16:0 chain [cytoplasm] + 0.254413 C16:1 chain [cytoplasm]
   Note: pseudo-reaction part of the SLIMEr formalism (PR #112); units in mg/gDWh

56. phosphatidylcholine (1-16:1, 2-16:1) [endoplasmic reticulum membrane] SLIME rxn
   phosphatidylcholine (1-16:1, 2-16:1) [endoplasmic reticulum membrane] => 0.730019 phosphatidylcholine backbone [endoplasmic reticulum membrane] + 0.508826 C16:1 chain [cytoplasm]
   Note: pseudo-reaction part of the SLIMEr formalism (PR #112); units in mg/gDWh

57. phosphatidylcholine (1-18:0, 2-16:1) [endoplasmic reticulum membrane] SLIME rxn
   phosphatidylcholine (1-18:0, 2-16:1) [endoplasmic reticulum membrane] => 0.744089 phosphatidylcholine backbone [endoplasmic reticulum membrane] + 0.254413 C16:1 chain [cytoplasm] + 0.284483 C18:0 chain [cytoplasm]
   Note: pseudo-reaction part of the SLIMEr formalism (PR #112); units in mg/gDWh

58. phosphatidylcholine (1-18:1, 2-16:1) [endoplasmic reticulum membrane] SLIME rxn
   phosphatidylcholine (1-18:1, 2-16:1) [endoplasmic reticulum membrane] => 0.742074 phosphatidylcholine backbone [endoplasmic reticulum membrane] + 0.254413 C16:1 chain [cytoplasm] + 0.282467 C18:1 chain [cytoplasm]
   Note: pseudo-reaction part of the SLIMEr formalism (PR #112); units in mg/gDWh

59. phosphatidylcholine (1-16:0, 2-18:1) [endoplasmic reticulum membrane] SLIME rxn
   phosphatidylcholine (1-16:0, 2-18:1) [endoplasmic reticulum membrane] => 0.760089 phosphatidylcholine backbone [endoplasmic reticulum membrane] + 0.256429 C16:0 chain [cytoplasm] + 0.282467 C18:1 chain [cytoplasm]
   Note: pseudo-reaction part of the SLIMEr formalism (PR #112); units in mg/gDWh

60. phosphatidylcholine (1-16:1, 2-18:1) [endoplasmic reticulum membrane] SLIME rxn
   phosphatidylcholine (1-16:1, 2-18:1) [endoplasmic reticulum membrane] => 0.758073 phosphatidylcholine backbone [endoplasmic reticulum membrane] + 0.254413 C16:1 chain [cytoplasm] + 0.282467 C18:1 chain [cytoplasm]
   Note: pseudo-reaction part of the SLIMEr formalism (PR #112); units in mg/gDWh

61. phosphatidylcholine (1-18:0, 2-18:1) [endoplasmic reticulum membrane] SLIME rxn
   phosphatidylcholine (1-18:0, 2-18:1) [endoplasmic reticulum membrane] => 0.772143 phosphatidylcholine backbone [endoplasmic reticulum membrane] + 0.284483 C18:0 chain [cytoplasm] + 0.282467 C18:1 chain [cytoplasm]
   Note: pseudo-reaction part of the SLIMEr formalism (PR #112); units in mg/gDWh

62. phosphatidylcholine (1-18:1, 2-18:1) [endoplasmic reticulum membrane] SLIME rxn
   phosphatidylcholine (1-18:1, 2-18:1) [endoplasmic reticulum membrane] => 0.770127 phosphatidylcholine backbone [endoplasmic reticulum membrane] + 0.564934 C18:1 chain [cytoplasm]
   Note: pseudo-reaction part of the SLIMEr formalism (PR #112); units in mg/gDWh

63. phosphatidylethanolamine (1-16:0, 2-16:1) [endoplasmic reticulum membrane] SLIME rxn
   phosphatidylethanolamine (1-16:0, 2-16:1) [endoplasmic reticulum membrane] => 0.689954 phosphatidylethanolamine backbone [endoplasmic reticulum membrane] + 0.256429 C16:0 chain [cytoplasm] + 0.254413 C16:1 chain [cytoplasm]
   Note: pseudo-reaction part of the SLIMEr formalism (PR #112); units in mg/gDWh

64. phosphatidylethanolamine (1-16:1, 2-16:1) [endoplasmic reticulum membrane] SLIME rxn
   phosphatidylethanolamine (1-16:1, 2-16:1) [endoplasmic reticulum membrane] => 0.687939 phosphatidylethanolamine backbone [endoplasmic reticulum membrane] + 0.508826 C16:1 chain [cytoplasm]
   Note: pseudo-reaction part of the SLIMEr formalism (PR #112); units in mg/gDWh

65. phosphatidylethanolamine (1-18:0, 2-16:1) [endoplasmic reticulum membrane] SLIME rxn
   phosphatidylethanolamine (1-18:0, 2-16:1) [endoplasmic reticulum membrane] => 0.718008 phosphatidylethanolamine backbone [endoplasmic reticulum membrane] + 0.254413 C16:1 chain [cytoplasm] + 0.284483 C18:0 chain [cytoplasm]
   Note: pseudo-reaction part of the SLIMEr formalism (PR #112); units in mg/gDWh

66. phosphatidylethanolamine (1-18:1, 2-16:1) [endoplasmic reticulum membrane] SLIME rxn
   phosphatidylethanolamine (1-18:1, 2-16:1) [endoplasmic reticulum membrane] => 0.715992 phosphatidylethanolamine backbone [endoplasmic reticulum membrane] + 0.254413 C16:1 chain [cytoplasm] + 0.282467 C18:1 chain [cytoplasm]
   Note: pseudo-reaction part of the SLIMEr formalism (PR #112); units in mg/gDWh

67. phosphatidylethanolamine (1-16:0, 2-18:1) [endoplasmic reticulum membrane] SLIME rxn
   phosphatidylethanolamine (1-16:0, 2-18:1) [endoplasmic reticulum membrane] => 0.718008 phosphatidylethanolamine backbone [endoplasmic reticulum membrane] + 0.256429 C16:0 chain [cytoplasm] + 0.282467 C18:1 chain [cytoplasm]
   Note: pseudo-reaction part of the SLIMEr formalism (PR #112); units in mg/gDWh

68. phosphatidylethanolamine (1-16:1, 2-18:1) [endoplasmic reticulum membrane] SLIME rxn
   phosphatidylethanolamine (1-16:1, 2-18:1) [endoplasmic reticulum membrane] => 0.715992 phosphatidylethanolamine backbone [endoplasmic reticulum membrane] + 0.254413 C16:1 chain [cytoplasm] + 0.282467 C18:1 chain [cytoplasm]
   Note: pseudo-reaction part of the SLIMEr formalism (PR #112); units in mg/gDWh

69. phosphatidylethanolamine (1-18:0, 2-18:1) [endoplasmic reticulum membrane] SLIME rxn
   phosphatidylethanolamine (1-18:0, 2-18:1) [endoplasmic reticulum membrane] => 0.746062 phosphatidylethanolamine backbone [endoplasmic reticulum membrane] + 0.284483 C18:0 chain [cytoplasm] + 0.282467 C18:1 chain [cytoplasm]
   Note: pseudo-reaction part of the SLIMEr formalism (PR #112); units in mg/gDWh

70. phosphatidylethanolamine (1-18:1, 2-18:1) [endoplasmic reticulum membrane] SLIME rxn
   phosphatidylethanolamine (1-18:1, 2-18:1) [endoplasmic reticulum membrane] => 0.744046 phosphatidylethanolamine backbone [endoplasmic reticulum membrane] + 0.564934 C18:1 chain [cytoplasm]
   Note: pseudo-reaction part of the SLIMEr formalism (PR #112); units in mg/gDWh

71. triglyceride (1-16:0, 2-16:1, 3-16:0) [endoplasmic reticulum membrane] SLIME rxn
   triglyceride (1-16:0, 2-16:1, 3-16:0) [endoplasmic reticulum membrane] => 0.80532 triglyceride backbone [endoplasmic reticulum membrane] + 0.512858 C16:0 chain [cytoplasm] + 0.254413 C16:1 chain [cytoplasm]
   Note: pseudo-reaction part of the SLIMEr formalism (PR #112); units in mg/gDWh

72. triglyceride (1-16:0, 2-18:1, 3-16:0) [endoplasmic reticulum membrane] SLIME rxn
   triglyceride (1-16:0, 2-18:1, 3-16:0) [endoplasmic reticulum membrane] => 0.833373 triglyceride backbone [endoplasmic reticulum membrane] + 0.512858 C16:0 chain [cytoplasm] + 0.282467 C18:1 chain [cytoplasm]
   Note: pseudo-reaction part of the SLIMEr formalism (PR #112); units in mg/gDWh

73. triglyceride (1-16:1, 2-16:1, 3-16:0) [endoplasmic reticulum membrane] SLIME rxn
   triglyceride (1-16:1, 2-16:1, 3-16:0) [endoplasmic reticulum membrane] => 0.803304 triglyceride backbone [endoplasmic reticulum membrane] + 0.256429 C16:0 chain [cytoplasm] + 0.508826 C16:1 chain [cytoplasm]
   Note: pseudo-reaction part of the SLIMEr formalism (PR #112); units in mg/gDWh

74. triglyceride (1-16:1, 2-18:1, 3-16:0) [endoplasmic reticulum membrane] SLIME rxn
   triglyceride (1-16:1, 2-18:1, 3-16:0) [endoplasmic reticulum membrane] => 0.831358 triglyceride backbone [endoplasmic reticulum membrane] + 0.256429 C16:0 chain [cytoplasm] + 0.254413 C16:1 chain [cytoplasm] + 0.282467 C18:1 chain [cytoplasm]
   Note: pseudo-reaction part of the SLIMEr formalism (PR #112); units in mg/gDWh

75. triglyceride (1-18:0, 2-16:1, 3-16:0) [endoplasmic reticulum membrane] SLIME rxn
   triglyceride (1-18:0, 2-16:1, 3-16:0) [endoplasmic reticulum membrane] => 0.833373 triglyceride backbone [endoplasmic reticulum membrane] + 0.256429 C16:0 chain [cytoplasm] + 0.254413 C16:1 chain [cytoplasm] + 0.284483 C18:0 chain [cytoplasm]
   Note: pseudo-reaction part of the SLIMEr formalism (PR #112); units in mg/gDWh

76. triglyceride (1-18:0, 2-18:1, 3-16:0) [endoplasmic reticulum membrane] SLIME rxn
   triglyceride (1-18:0, 2-18:1, 3-16:0) [endoplasmic reticulum membrane] => 0.861427 triglyceride backbone [endoplasmic reticulum membrane] + 0.256429 C16:0 chain [cytoplasm] + 0.284483 C18:0 chain [cytoplasm] + 0.282467 C18:1 chain [cytoplasm]
   Note: pseudo-reaction part of the SLIMEr formalism (PR #112); units in mg/gDWh

77. triglyceride (1-18:1, 2-16:1, 3-16:0) [endoplasmic reticulum membrane] SLIME rxn
   triglyceride (1-18:1, 2-16:1, 3-16:0) [endoplasmic reticulum membrane] => 0.831358 triglyceride backbone [endoplasmic reticulum membrane] + 0.256429 C16:0 chain [cytoplasm] + 0.254413 C16:1 chain [cytoplasm] + 0.282467 C18:1 chain [cytoplasm]
   Note: pseudo-reaction part of the SLIMEr formalism (PR #112); units in mg/gDWh

78. triglyceride (1-18:1, 2-18:1, 3-16:0) [endoplasmic reticulum membrane] SLIME rxn
   triglyceride (1-18:1, 2-18:1, 3-16:0) [endoplasmic reticulum membrane] => 0.859411 triglyceride backbone [endoplasmic reticulum membrane] + 0.256429 C16:0 chain [cytoplasm] + 0.564934 C18:1 chain [cytoplasm]
   Note: pseudo-reaction part of the SLIMEr formalism (PR #112); units in mg/gDWh

79. triglyceride (1-16:0, 2-16:1, 3-16:1) [endoplasmic reticulum membrane] SLIME rxn
   triglyceride (1-16:0, 2-16:1, 3-16:1) [endoplasmic reticulum membrane] => 0.803304 triglyceride backbone [endoplasmic reticulum membrane] + 0.256429 C16:0 chain [cytoplasm] + 0.508826 C16:1 chain [cytoplasm]
   Note: pseudo-reaction part of the SLIMEr formalism (PR #112); units in mg/gDWh

80. triglyceride (1-16:0, 2-18:1, 3-16:1) [endoplasmic reticulum membrane] SLIME rxn
   triglyceride (1-16:0, 2-18:1, 3-16:1) [endoplasmic reticulum membrane] => 0.831358 triglyceride backbone [endoplasmic reticulum membrane] + 0.256429 C16:0 chain [cytoplasm] + 0.254413 C16:1 chain [cytoplasm] + 0.282467 C18:1 chain [cytoplasm]
   Note: pseudo-reaction part of the SLIMEr formalism (PR #112); units in mg/gDWh

81. triglyceride (1-16:1, 2-16:1, 3-16:1) [endoplasmic reticulum membrane] SLIME rxn
   triglyceride (1-16:1, 2-16:1, 3-16:1) [endoplasmic reticulum membrane] => 0.801288 triglyceride backbone [endoplasmic reticulum membrane] + 0.763239 C16:1 chain [cytoplasm]
   Note: pseudo-reaction part of the SLIMEr formalism (PR #112); units in mg/gDWh

82. triglyceride (1-16:1, 2-18:1, 3-16:1) [endoplasmic reticulum membrane] SLIME rxn
   triglyceride (1-16:1, 2-18:1, 3-16:1) [endoplasmic reticulum membrane] => 0.829342 triglyceride backbone [endoplasmic reticulum membrane] + 0.508826 C16:1 chain [cytoplasm] + 0.282467 C18:1 chain [cytoplasm]
   Note: pseudo-reaction part of the SLIMEr formalism (PR #112); units in mg/gDWh

83. triglyceride (1-18:0, 2-16:1, 3-16:1) [endoplasmic reticulum membrane] SLIME rxn
   triglyceride (1-18:0, 2-16:1, 3-16:1) [endoplasmic reticulum membrane] => 0.831358 triglyceride backbone [endoplasmic reticulum membrane] + 0.508826 C16:1 chain [cytoplasm] + 0.284483 C18:0 chain [cytoplasm]
   Note: pseudo-reaction part of the SLIMEr formalism (PR #112); units in mg/gDWh

84. triglyceride (1-18:0, 2-18:1, 3-16:1) [endoplasmic reticulum membrane] SLIME rxn
   triglyceride (1-18:0, 2-18:1, 3-16:1) [endoplasmic reticulum membrane] => 0.859411 triglyceride backbone [endoplasmic reticulum membrane] + 0.254413 C16:1 chain [cytoplasm] + 0.284483 C18:0 chain [cytoplasm] + 0.282467 C18:1 chain [cytoplasm]
   Note: pseudo-reaction part of the SLIMEr formalism (PR #112); units in mg/gDWh

85. triglyceride (1-18:1, 2-16:1, 3-16:1) [endoplasmic reticulum membrane] SLIME rxn
   triglyceride (1-18:1, 2-16:1, 3-16:1) [endoplasmic reticulum membrane] => 0.829342 triglyceride backbone [endoplasmic reticulum membrane] + 0.508826 C16:1 chain [cytoplasm] + 0.282467 C18:1 chain [cytoplasm]
   Note: pseudo-reaction part of the SLIMEr formalism (PR #112); units in mg/gDWh

86. triglyceride (1-18:1, 2-18:1, 3-16:1) [endoplasmic reticulum membrane] SLIME rxn
   triglyceride (1-18:1, 2-18:1, 3-16:1) [endoplasmic reticulum membrane] => 0.857395 triglyceride backbone [endoplasmic reticulum membrane] + 0.254413 C16:1 chain [cytoplasm] + 0.564934 C18:1 chain [cytoplasm]
   Note: pseudo-reaction part of the SLIMEr formalism (PR #112); units in mg/gDWh

87. triglyceride (1-16:0, 2-16:1, 3-18:0) [endoplasmic reticulum membrane] SLIME rxn
   triglyceride (1-16:0, 2-16:1, 3-18:0) [endoplasmic reticulum membrane] => 0.833373 triglyceride backbone [endoplasmic reticulum membrane] + 0.256429 C16:0 chain [cytoplasm] + 0.254413 C16:1 chain [cytoplasm] + 0.284483 C18:0 chain [cytoplasm]
   Note: pseudo-reaction part of the SLIMEr formalism (PR #112); units in mg/gDWh

88. triglyceride (1-16:0, 2-18:1, 3-18:0) [endoplasmic reticulum membrane] SLIME rxn
   triglyceride (1-16:0, 2-18:1, 3-18:0) [endoplasmic reticulum membrane] => 0.861427 triglyceride backbone [endoplasmic reticulum membrane] + 0.256429 C16:0 chain [cytoplasm] + 0.284483 C18:0 chain [cytoplasm] + 0.282467 C18:1 chain [cytoplasm]
   Note: pseudo-reaction part of the SLIMEr formalism (PR #112); units in mg/gDWh

89. triglyceride (1-16:1, 2-16:1, 3-18:0) [endoplasmic reticulum membrane] SLIME rxn
   triglyceride (1-16:1, 2-16:1, 3-18:0) [endoplasmic reticulum membrane] => 0.831358 triglyceride backbone [endoplasmic reticulum membrane] + 0.508826 C16:1 chain [cytoplasm] + 0.284483 C18:0 chain [cytoplasm]
   Note: pseudo-reaction part of the SLIMEr formalism (PR #112); units in mg/gDWh

90. triglyceride (1-16:1, 2-18:1, 3-18:0) [endoplasmic reticulum membrane] SLIME rxn
   triglyceride (1-16:1, 2-18:1, 3-18:0) [endoplasmic reticulum membrane] => 0.859411 triglyceride backbone [endoplasmic reticulum membrane] + 0.254413 C16:1 chain [cytoplasm] + 0.284483 C18:0 chain [cytoplasm] + 0.282467 C18:1 chain [cytoplasm]
   Note: pseudo-reaction part of the SLIMEr formalism (PR #112); units in mg/gDWh

91. triglyceride (1-18:0, 2-16:1, 3-18:0) [endoplasmic reticulum membrane] SLIME rxn
   triglyceride (1-18:0, 2-16:1, 3-18:0) [endoplasmic reticulum membrane] => 0.861427 triglyceride backbone [endoplasmic reticulum membrane] + 0.254413 C16:1 chain [cytoplasm] + 0.568965 C18:0 chain [cytoplasm]
   Note: pseudo-reaction part of the SLIMEr formalism (PR #112); units in mg/gDWh

92. triglyceride (1-18:0, 2-18:1, 3-18:0) [endoplasmic reticulum membrane] SLIME rxn
   triglyceride (1-18:0, 2-18:1, 3-18:0) [endoplasmic reticulum membrane] => 0.889481 triglyceride backbone [endoplasmic reticulum membrane] + 0.568965 C18:0 chain [cytoplasm] + 0.282467 C18:1 chain [cytoplasm]
   Note: pseudo-reaction part of the SLIMEr formalism (PR #112); units in mg/gDWh

93. triglyceride (1-18:1, 2-16:1, 3-18:0) [endoplasmic reticulum membrane] SLIME rxn
   triglyceride (1-18:1, 2-16:1, 3-18:0) [endoplasmic reticulum membrane] => 0.859411 triglyceride backbone [endoplasmic reticulum membrane] + 0.254413 C16:1 chain [cytoplasm] + 0.284483 C18:0 chain [cytoplasm] + 0.282467 C18:1 chain [cytoplasm]
   Note: pseudo-reaction part of the SLIMEr formalism (PR #112); units in mg/gDWh

94. triglyceride (1-18:1, 2-18:1, 3-18:0) [endoplasmic reticulum membrane] SLIME rxn
   triglyceride (1-18:1, 2-18:1, 3-18:0) [endoplasmic reticulum membrane] => 0.887465 triglyceride backbone [endoplasmic reticulum membrane] + 0.284483 C18:0 chain [cytoplasm] + 0.564934 C18:1 chain [cytoplasm]
   Note: pseudo-reaction part of the SLIMEr formalism (PR #112); units in mg/gDWh

95. triglyceride (1-16:0, 2-16:1, 3-18:1) [endoplasmic reticulum membrane] SLIME rxn
   triglyceride (1-16:0, 2-16:1, 3-18:1) [endoplasmic reticulum membrane] => 0.831358 triglyceride backbone [endoplasmic reticulum membrane] + 0.256429 C16:0 chain [cytoplasm] + 0.254413 C16:1 chain [cytoplasm] + 0.282467 C18:1 chain [cytoplasm]
   Note: pseudo-reaction part of the SLIMEr formalism (PR #112); units in mg/gDWh

Subsystem: SLIME reaction